# Cardiolipin Biosynthesis CL(a-13:0/a-17:0/a-21:0/a-13:0)[rac] (SMP0366234)

Organism: Homo sapiens
Category: Metabolite Pathway / Metabolic

## Reactions among these elements
1. Dihydroxyacetone phosphate + NADH => Glycerol 3-phosphate + NAD; catalysed by Glycerol-3-phosphate dehydrogenase [NAD(+)], cytoplasmic (GPD1)
2. Anteisotridecanoyl-CoA + Glycerol 3-phosphate => Coenzyme A + LysoPA(a-13:0/0:0); catalysed by Glycerol-3-phosphate acyltransferase (GPAM)
3. LysoPA(a-13:0/0:0) + Anteisoheptadecanoyl-CoA => PA(a-13:0/a-17:0) + Coenzyme A; catalysed by 1-Acyl-sn-glycerol-3-phosphate acyltransferase epsilon (AGPAT5)
4. Cytidine triphosphate + PA(a-13:0/a-17:0) => Pyrophosphate + CDP-DG(a-13:0/a-17:0); catalysed by Phosphatidate cytidylyltransferase 2 (CDS2)
5. CDP-DG(a-13:0/a-17:0) + Glycerol 3-phosphate => PGP(a-13:0/a-17:0) + Cytidine monophosphate; catalysed by CDP-diacylglycerol--glycerol-3-phosphate 3-phosphatidyltransferase, mitochondrial (PGS1)

## Proteins
Glycerol-3-phosphate dehydrogenase [NAD(+)], cytoplasmic (GPD1, P21695); 1-Acyl-sn-glycerol-3-phosphate acyltransferase epsilon (AGPAT5, Q9NUQ2); Phosphatidate cytidylyltransferase 2 (CDS2, O95674); CDP-diacylglycerol--glycerol-3-phosphate 3-phosphatidyltransferase, mitochondrial (PGS1, Q32NB8); Phosphatidylglycerophosphatase and protein-tyrosine phosphatase 1 (PTPMT1, Q8WUK0); Cardiolipin synthase (CRLS1, Q9UJA2); Glycerol-3-phosphate acyltransferase

## Genes in the diagram
GPAM

## Metabolites
Anteisoheptadecanoyl-CoA; Anteisotridecanoyl-CoA; CDP-DG(a-13:0/a-17:0); CDP-DG(a-21:0/a-13:0); Coenzyme A; Cytidine monophosphate; Cytidine triphosphate; Dihydroxyacetone phosphate; Glycerol 3-phosphate; Hydrogen Ion; LysoPA(a-13:0/0:0); NAD; NADH; PA(a-13:0/a-17:0); PG(16:0/16:0); PGP(a-13:0/a-17:0); Phosphate; Pyrophosphate; Water

## Summary
Cardiolipin (CL) is an important component of the inner mitochondrial membrane where it constitutes about 20% of the total lipid composition. It is essential for the optimal function of numerous enzymes that are involved in mitochondrial energy metabolism (Wikipedia). Cardiolipin biosynthesis occurs mainly in the mitochondria, but there also exists an alternative synthesis route for CDP-diacylglycerol that takes place in the endoplasmic reticulum. This second route may supplement this pathway. All membrane-localized enzymes are coloured dark green in the image. First, dihydroxyacetone phosphate (or glycerone phosphate) from glycolysis is used by the cytosolic enzyme glycerol-3-phosphate dehydrogenase [NAD(+)] to synthesize sn-glycerol 3-phosphate. Second, the mitochondrial outer membrane enzyme glycerol-3-phosphate acyltransferase esterifies an acyl-group to the sn-1 position of sn-glycerol 3-phosphate to form 1-acyl-sn-glycerol 3-phosphate (lysophosphatidic acid or LPA). Third, the enzyme 1-acyl-sn-glycerol-3-phosphate acyltransferase converts LPA into phosphatidic acid (PA or 1,2-diacyl-sn-glycerol 3-phosphate) by esterifying an acyl-group to the sn-2 position of the glycerol backbone. PA is then transferred to the inner mitochondrial membrane to continue cardiolipin synthesis. Fourth, magnesium-dependent phosphatidate cytidylyltransferase catalyzes the conversion of PA into CDP-diacylglycerol. Fifth, CDP-diacylglycerol--glycerol-3-phosphate 3-phosphatidyltransferase synthesizes phosphatidylglycerophosphate (PGP). Sixth, phosphatidylglycerophosphatase and protein-tyrosine phosphatase dephosphorylates PGP to form phosphatidylglycerol (PG). Last, cardiolipin synthase catalyzes the synthesis of cardiolipin by transferring a phosphatidyl group from a second CDP-diacylglycerol to PG. It requires a divalent metal cation cofactor.

## References
PMID 16678169, PMID 21173190, PMID 22409430, PMID 18238778, PMID 16460752, PMID 24549054, PMID 7772607, PMID 14702039, PMID 17974005